A KEGG organism pathway
Organism: Trypanosoma brucei gambiense (Eukaryotes > Protists > Euglenozoa > Kinetoplasts)
The steps and any description are KEGG's general ones. This genome's genes are matched to them by orthology.

Reactions
Imidazole-4-acetaldehyde => Imidazole-4-acetate. Imidazole-4-acetaldehyde + NAD+ + H2O <=> Imidazole-4-acetate + NADH + H+ (R04065, EC 1.2.1.3). Catalysed by aldehyde dehydrogenase (NAD+): TbgDal_VI2840.
Carnosine => beta-Alanyl-N(pi)-methyl-L-histidine. S-Adenosyl-L-methionine + Carnosine <=> S-Adenosyl-L-homocysteine + beta-Alanyl-N(pi)-methyl-L-histidine (R02144, EC 2.1.1.22). Catalysed by carnosine N-methyltransferase: TbgDal_IV3360.

This pathway is Histidine metabolism - Trypanosoma brucei gambiense.
KEGG pathway tbg00340
Class: Metabolism > Amino acid metabolism
